One subsystem of Path2Models BMID000000141940, a genome-scale metabolic model of Clostridium botulinum A str. ATCC 3502: 24 reactions and 53 genes.
The model assigns no subsystems; reactions are grouped by the KEGG pathway of their KEGG reaction, so a group may be only a fragment of its pathway. Arrows are two-way because the pipeline did not curate directions.

- H2O + fumarate(2-) ⇌ (S)-malate in the intracellular. (S)-malate hydro-lyase (fumarate-forming) (EC 4.2.1.2), encoded by CBO_RS17025 or CBO_RS17030 or MetaCyc_GJ72_3574_MONOMER or MetaCyc_GJ72_3575_MONOMER.
- H(+) + NADH(2-) + oxaloacetate ⇌ NAD(+) + (S)-malate in the intracellular. (S)-malate:NAD+ oxidoreductase (EC 1.1.1.299, 1.1.1.37, 1.1.1.38), encoded by MetaCyc_GJ72_1579_MONOMER.
- H(+) + NADH(2-) + (6R)-5,10-methylenetetrahydrofolate ⇌ 5-methyltetrahydrofolate(2-) + NAD(+) in the intracellular. 5-methyltetrahydrofolate:NAD+ oxidoreductase (EC 1.5.1.20), encoded by metF or MetaCyc_GJ72_1678_MONOMER.
- H(+) + NADH(2-) + acetoacetyl-CoA(4-) ⇌ (S)-3-hydroxybutanoyl-CoA(4-) + NAD(+) in the intracellular. (S)-3-Hydroxybutanoyl-CoA:NAD+ oxidoreductase (EC 1.1.1.157, 1.1.1.211, 1.1.1.35), encoded by CBO_RS15730.
- H2O + crotonoyl-CoA(4-) ⇌ (S)-3-hydroxybutanoyl-CoA(4-) in the intracellular. (S)-3-Hydroxybutanoyl-CoA hydro-lyase (EC 4.2.1.-, 4.2.1.116, 4.2.1.17, 4.2.1.55), encoded by CBO_RS15735.
- H2O + cis-aconitate(3-) ⇌ isocitrate(3-) in the intracellular. isocitrate hydro-lyase (cis-aconitate-forming) (EC 4.2.1.3), encoded by CBO_RS02285.
- CO(2) + 2-oxoglutarate + NADPH ⇌ NADP(+) + isocitrate(3-) in the intracellular. Isocitrate:NADP+ oxidoreductase (decarboxylating) (EC 1.1.1.42), encoded by CBO_RS02290.
- (6R)-5,10-methylenetetrahydrofolate + NADP(+) ⇌ (6R)-5,10-methenyltetrahydrofolate + NADPH in the intracellular. 5,10-methylenetetrahydrofolate:NADP+ oxidoreductase (EC 1.5.1.5), encoded by CBO_RS05925 or MetaCyc_GJ72_1239_MONOMER.
- H2O + (6R)-5,10-methenyltetrahydrofolate ⇌ H(+) + 10-formyltetrahydrofolate(2-) in the intracellular. 5,10-Methenyltetrahydrofolate 5-hydrolase (decyclizing) (EC 3.5.4.9, 6.3.4.3), encoded by CBO_RS05925 or MetaCyc_GJ72_1238_MONOMER.
- ATP + formate + (6S)-5,6,7,8-tetrahydrofolate ⇌ 10-formyltetrahydrofolate(2-) + ADP + phosphate in the intracellular. Formate:tetrahydrofolate ligase (ADP-forming) (EC 3.5.4.9, 6.3.4.3), encoded by CBO_RS17505 or purH or purN or MetaCyc_GJ72_3670_MONOMER.
- formate + NADP(+) ⇌ CO(2) + NADPH in the intracellular. formate:NADP+ oxidoreductase (EC 1.2.1.2, 1.2.1.43), no gene assigned.
- 2 H(+) + CO(2) + 2 reduced ferredoxin + succinyl-CoA(5-) ⇌ CoA + 2 oxidized ferredoxin + 2-oxoglutarate in the intracellular. 2-oxoglutarate:ferredoxin oxidoreductase (decarboxylating) (EC 1.2.7.3), encoded by CBO_RS16925 or CBO_RS16930 or CBO_RS16935 or CBO_RS16940 or lpdA or lpdA.
- CO(2) + reduced ferredoxin ⇌ oxidized ferredoxin + H2O + carbon monoxide(1+) in the intracellular. carbon-monoxide,water:ferredoxin oxidoreductase (EC 1.2.7.4), encoded by CBO_RS01475 or cooS or CBO_RS06660 or cooS.
- H(+) + CO(2) + reduced ferredoxin + acetyl-CoA(4-) ⇌ CoA + oxidized ferredoxin + pyruvate in the intracellular. pyruvate:ferredoxin 2-oxidoreductase (CoA-acetylating) (EC 1.2.7.-, 1.2.7.1), encoded by nifJ or nifJ or lpdA or pdhA or CBO_RS08055 or CBO_RS08065 or lpdA or cutC or hypD or pflB or MetaCyc_GJ72_3553_MONOMER.
- pyruvate + ATP + bicarbonate ⇌ H(+) + oxaloacetate + ADP + phosphate in the intracellular. Pyruvate:carbon-dioxide ligase (ADP-forming) (EC 6.4.1.1), encoded by CBO_RS16380 or MetaCyc_GJ72_3436_MONOMER.
- pyruvate + ATP + phosphate ⇌ H(+) + diphosphate(3-) + AMP + phosphoenolpyruvate in the intracellular. ATP:pyruvate,phosphate phosphotransferase (EC 2.7.9.1), encoded by ppdK or MetaCyc_GJ72_3037_MONOMER.
- H2O + pyruvate + ATP ⇌ 2 H(+) + AMP + phosphoenolpyruvate + phosphate in the intracellular. ATP:pyruvate,water phosphotransferase (EC 2.7.9.2), encoded by CBO_RS12650 or pyk or MetaCyc_GJ72_2664_MONOMER.
- diphosphate(3-) + AMP + acetyl-CoA(4-) ⇌ CoA + acetate + ATP in the intracellular. Acetate:CoA ligase (AMP-forming) (EC 6.2.1.1), encoded by MetaCyc_GJ72_1397_MONOMER.
- acetyl phosphate(2-) + ADP ⇌ acetate + ATP in the intracellular. ATP:acetate phosphotransferase (EC 2.7.2.1, 2.7.2.15), encoded by CBO_RS12025 or MetaCyc_GJ72_2532_MONOMER.
- H2O + cis-aconitate(3-) ⇌ citrate in the intracellular. citrate hydro-lyase (cis-aconitate-forming) (EC 4.2.1.3, 4.2.1.4), encoded by CBO_RS02285 or MetaCyc_GJ72_477_MONOMER.
- CoA + acetoacetyl-CoA(4-) ⇌ 2 acetyl-CoA(4-) in the intracellular. Acetyl-CoA:acetyl-CoA C-acetyltransferase (EC 2.3.1.16, 2.3.1.9), encoded by CBO_RS15725.
- CoA + acetyl phosphate(2-) ⇌ acetyl-CoA(4-) + phosphate in the intracellular. acetyl-CoA:phosphate acetyltransferase (EC 2.3.1.8), encoded by CBO_RS10295 or pta or MetaCyc_GJ72_2533_MONOMER.
- H(+) + malonyl-CoA(5-) + ADP + phosphate ⇌ acetyl-CoA(4-) + ATP + bicarbonate in the intracellular. Acetyl-CoA:carbon-dioxide ligase (ADP-forming) (EC 6.4.1.2), encoded by CBO_RS17865 or accD or CBO_RS17875 or accB.
- acetyl-CoA(4-) + glyoxylate ⇌ (S)-malyl-CoA in the intracellular. (3S)-3-carboxy-3-hydroxypropanoyl-CoA glyoxylate-lyase (acetyl-CoA-forming) (EC 4.1.3.24), no gene assigned.

Subsystem: Carbon fixation pathways in prokaryotes